Exchange and demand reactions in an organism or community that the file does not name
Subsystem of GCF_902374605.1 (pascalaldo/bigg_models_data), a genome-scale metabolic model of an organism or community that the file does not name. It holds 3 reactions.

Boundary reactions, cytosol, leaves the system: 5'-deoxyribose; Siroheme.

Boundary reactions, extracellular space, both ways: Propanoyl phosphate.